Cardiolipin Biosynthesis CL(18:2(9Z,12Z)/18:0/20:3(11Z,14Z,17Z)/18:1(9Z)) (SMP0217309)

Organism: Homo sapiens
Category: Metabolic

Summary
Cardiolipin (CL) is an important component of the inner mitochondrial membrane where it constitutes about 20% of the total lipid composition. It is essential for the optimal function of numerous enzymes that are involved in mitochondrial energy metabolism (Wikipedia). Cardiolipin biosynthesis occurs mainly in the mitochondria, but there also exists an alternative synthesis route for CDP-diacylglycerol that takes place in the endoplasmic reticulum. This second route may supplement this pathway. All membrane-localized enzymes are coloured dark green in the image. First, dihydroxyacetone phosphate (or glycerone phosphate) from glycolysis is used by the cytosolic enzyme glycerol-3-phosphate dehydrogenase [NAD(+)] to synthesize sn-glycerol 3-phosphate. Second, the mitochondrial outer membrane enzyme glycerol-3-phosphate acyltransferase esterifies an acyl-group to the sn-1 position of sn-glycerol 3-phosphate to form 1-acyl-sn-glycerol 3-phosphate (lysophosphatidic acid or LPA). Third, the enzyme 1-acyl-sn-glycerol-3-phosphate acyltransferase converts LPA into phosphatidic acid (PA or 1,2-diacyl-sn-glycerol 3-phosphate) by esterifying an acyl-group to the sn-2 position of the glycerol backbone. PA is then transferred to the inner mitochondrial membrane to continue cardiolipin synthesis. Fourth, magnesium-dependent phosphatidate cytidylyltransferase catalyzes the conversion of PA into CDP-diacylglycerol. Fifth, CDP-diacylglycerol--glycerol-3-phosphate 3-phosphatidyltransferase synthesizes phosphatidylglycerophosphate (PGP). Sixth, phosphatidylglycerophosphatase and protein-tyrosine phosphatase dephosphorylates PGP to form phosphatidylglycerol (PG). Last, cardiolipin synthase catalyzes the synthesis of cardiolipin by transferring a phosphatidyl group from a second CDP-diacylglycerol to PG. It requires a divalent metal cation cofactor.

References
PMID 16678169, PMID 21173190, PMID 22409430, PMID 16460752, PMID 24549054, PMID 7772607, PMID 14702039, PMID 17974005